Organism: Mus musculus
Category: Metabolic
Propagated by homology from PW035485

Description
A triglyceride (TG, triacylglycerol, TAG, or triacylglyceride) is an ester derived from glycerol and three fatty acids. Triglycerides are the main constituents of body fat in humans and other animals, as well as vegetable fat. They are also present in the blood to enable the bidirectional transference of adipose fat and blood glucose from the liver, and are a major component of human skin oils. (Wikipedia) De novo biosynthesis of triglycerides is also known as the phosphatidic acid pathway, and it is mainly associated with the liver and adipose tissue. All membrane-localized enzymes are coloured dark green in the image. First, dihydroxyacetone phosphate (or glycerone phosphate) from glycolysis is used by the cytosolic enzyme glycerol-3-phosphate dehydrogenase [NAD(+)] to synthesize sn-glycerol 3-phosphate. Second, the mitochondrial outer membrane enzyme glycerol-3-phosphate acyltransferase esterifies an acyl-group to the sn-1 position of sn-glycerol 3-phosphate to form 1-acyl-sn-glycerol 3-phosphate (lysophosphatidic acid or LPA). The next three steps are localized to the endoplasmic reticulum membrane. The enzyme 1-acyl-sn-glycerol-3-phosphate acyltransferase converts LPA into phosphatidic acid (1,2-diacyl-sn-glycerol 3-phosphate) by esterifying an acyl-group to the sn-2 position of the glycerol backbone. Next, magnesium-dependent phosphatidate phosphatase catalyzes the conversion of phosphatidic acid into diacylglycerol. Last, the enzyme diacylglycerol O-acyltransferase synthesizes triacylglycerol from diacylglycerol and a fatty acyl-CoA.

Proteins
Glycerol-3-phosphate dehydrogenase [NAD(+)], cytoplasmic (Gpd1, P13707); Glycerol-3-phosphate dehydrogenase [NAD(+)], cytoplasmic (Gpd1, Q5DTS5); Glycerol-3-phosphate acyltransferase; 1-acyl-sn-glycerol-3-phosphate acyltransferase

Genes in the diagram
Gpam, Agpat1, Lpin1, Dgat1

Metabolites
cis-Vaccenoyl-CoA; Coenzyme A; DG(20:2(11Z,14Z)/18:1(11Z)/0:0); Dihomo-γ-Linolenoyl-CoA; Dihydroxyacetone phosphate; Eicosadienoyl-CoA; Glycerol 3-phosphate; Hydrogen Ion; LysoPA(20:2(11Z,14Z)/0:0); NAD; NADH; PA(20:2(11Z,14Z)/18:1(11Z)); Phosphate; TG(20:2(11Z,14Z)/18:1(11Z)/20:3(8Z,11Z,14Z)); Water

Reactions among these elements
1. Dihydroxyacetone phosphate + NADH => Glycerol 3-phosphate + NAD; enzyme: Glycerol-3-phosphate dehydrogenase [NAD(+)], cytoplasmic (Gpd1)
2. Eicosadienoyl-CoA + Glycerol 3-phosphate => Coenzyme A + LysoPA(20:2(11Z,14Z)/0:0); enzyme: Glycerol-3-phosphate acyltransferase (Gpam)
3. LysoPA(20:2(11Z,14Z)/0:0) + cis-Vaccenoyl-CoA => Coenzyme A + PA(20:2(11Z,14Z)/18:1(11Z)); enzyme: 1-Acyl-sn-glycerol-3-phosphate acyltransferase
4. PA(20:2(11Z,14Z)/18:1(11Z)) + Water => DG(20:2(11Z,14Z)/18:1(11Z)/0:0) + Phosphate; enzyme: Phosphatidate phosphatase
5. DG(20:2(11Z,14Z)/18:1(11Z)/0:0) + Dihomo-γ-Linolenoyl-CoA => TG(20:2(11Z,14Z)/18:1(11Z)/20:3(8Z,11Z,14Z)) + Coenzyme A; enzyme: Diacylglycerol O-acyltransferase

Pathway: De Novo Triacylglycerol Biosynthesis TG(20:2(11Z,14Z)/18:1(11Z)/20:3(8Z,11Z,14Z)) (PW142734)